tarmodelspombe (hongzhonglu/AlphaGEM): Valine, leucine and isoleucine metabolism
Organism: an organism or community that the file does not name
22 reactions and 16 genes.

- 2-oxobutanoate + H+ + pyruvate => (S)-2-acetyl-2-hydroxybutanoate + CO2 in the mitochondrion. 2-aceto-2-hydroxybutanoate synthase (EC 2.2.1.6), encoded by (O60086 and P36620) or P36620. PMID 8972574. KEGG R08648; MetaNetX MNXR95260.
- (S)-2-acetyl-2-hydroxybutanoate + H+ + NADPH => (2R,3R)-2,3-dihydroxy-3-methylpentanoate + NADP(+) in the mitochondrion. ketol-acid reductoisomerase (2-aceto-2-hydroxybutanoate) (EC 1.1.1.86), encoded by P78827. PMID 3027658. MetaNetX MNXR100902.
- (2R,3R)-2,3-dihydroxy-3-methylpentanoate => (S)-3-methyl-2-oxopentanoate + H2O in the mitochondrion. dihydroxy-acid dehydratase (2,3-dihydroxy-3-methylpentanoate) (EC 4.2.1.9), encoded by Q10318. PMID 14576278. KEGG R05070; MetaNetX MNXR97359.
- 2-oxoglutarate + L-isoleucine <=> (S)-3-methyl-2-oxopentanoate + L-glutamate in the mitochondrion. isoleucine transaminase (EC 2.6.1.42), encoded by O14370. PMID 8798704. KEGG R02199; MetaNetX MNXR96228.
- 2-oxoglutarate + L-leucine <=> 4-methyl-2-oxopentanoate + L-glutamate in the mitochondrion. leucine transaminase (EC 2.6.1.42), encoded by O14370. PMID 8798704. KEGG R01090; MetaNetX MNXR96229.
- 2-oxoglutarate + L-valine <=> 3-methyl-2-oxobutanoate + L-glutamate in the mitochondrion. valine transaminase, mitochondiral (EC 2.6.1.42), encoded by O14370. PMID 9748245. KEGG R01214; MetaNetX MNXR96230.
- 3-methyl-2-oxobutanoate + acetyl-CoA + H2O => 2-isopropylmalate + CoA + H+ in the mitochondrion. 2-isopropylmalate synthase (EC 2.3.3.13), encoded by O59736. PMID 6090272. KEGG R01213; MetaNetX MNXR100879.
- (2S)-2-isopropyl-3-oxosuccinate + H+ => 4-methyl-2-oxopentanoate + CO2 in the mitochondrion. 2-oxo-4-methyl-3-carboxypentanoate decarboxylation (EC 2.6.1.42), encoded by O14370. KEGG R01652; MetaNetX MNXR102180.
- (2R,3S)-3-isopropylmalate <=> 2-isopropylmaleic acid + H2O in the cytosol. 3-isopropylmalate dehydratase (EC 4.2.1.33), encoded by O14289 or Q9UT74 or O13966. PMID 3071717. KEGG R04001; MetaNetX MNXR100827.
- 2-isopropylmaleic acid + H2O <=> 2-isopropylmalate in the cytosol. 2-isopropylmalate hydratase (EC 4.2.1.33), encoded by O14289 or Q9UT74 or O13966. PMID 3071717. KEGG R03968; MetaNetX MNXR100826.
- (2R,3S)-3-isopropylmalate + NAD => (2S)-2-isopropyl-3-oxosuccinate + H+ + NADH in the cytosol. 3-isopropylmalate dehydrogenase (EC 1.1.1.85), encoded by P18869 or O14104 or Q9USP8 or O13696 or O14254. PMID 6297759. KEGG R04426; MetaNetX MNXR100878.
- (2S)-2-isopropyl-3-oxosuccinate + H+ => 4-methyl-2-oxopentanoate + CO2 in the cytosol. 2-oxo-4-methyl-3-carboxypentanoate decarboxylation (EC 2.6.1.42), encoded by O14370. KEGG R01652; MetaNetX MNXR102180.
- 2-oxoglutarate + L-leucine <=> 4-methyl-2-oxopentanoate + L-glutamate in the cytosol. leucine transaminase (EC 2.6.1.42), encoded by O14370. PMID 9748245. KEGG R01090; MetaNetX MNXR96229.
- 2-oxoglutarate + L-isoleucine <=> (S)-3-methyl-2-oxopentanoate + L-glutamate in the cytosol. isoleucine transaminase (EC 2.6.1.42), encoded by O14370. PMID 8798704. KEGG R02199; MetaNetX MNXR96228.
- 2-oxoglutarate + L-valine <=> 3-methyl-2-oxobutanoate + L-glutamate in the cytosol. valine transaminase (EC 2.6.1.42), encoded by O14370. PMID 9748245. KEGG R01214; MetaNetX MNXR96230.
- 3-methyl-2-oxobutanoate + acetyl-CoA + H2O => 2-isopropylmalate + CoA + H+ in the cytosol. 2-isopropylmalate synthase (EC 2.3.3.13), encoded by O59736. PMID 6090272. KEGG R01213; MetaNetX MNXR100879.
- H+ + 2 pyruvate => 2-acetyllactic acid + CO2 in the mitochondrion. acetolactate synthase (EC 2.2.1.6), encoded by (O60086 and P36620) or P36620. PMID 8972574. KEGG R00006; MetaNetX MNXR106335.
- 2-acetyllactic acid + H+ + NADPH => (R)-2,3-dihydroxy-3-methylbutanoate + NADP(+) in the mitochondrion. acetohydroxy acid isomeroreductase (EC 1.1.1.86), encoded by P78827. PMID 8972574.
- (R)-2,3-dihydroxy-3-methylbutanoate => 3-methyl-2-oxobutanoate + H2O in the mitochondrion. dihydroxy-acid dehydratase (2,3-dihydroxy-3-methylbutanoate) (EC 4.2.1.9), encoded by Q10318. PMID 14576278. KEGG R04441; MetaNetX MNXR97358.
- H2O + 3-hydroxy-2-methylpropanoyl-CoA => CoA + H+ + 3-hydroxy-2-methylpropanoate in the mitochondrion. 3-Hydroxy-2-methylpropanoyl-CoA hydrolase (EC 3.1.2.4), encoded by O74802. KEGG R03352; MetaNetX MNXR108112. added after new annotation (PR #142) | rxnDirection curated (PR #227)
- H2O + NAD + (S)-Methylmalonate semialdehyde <=> 2 H+ + NADH + Methylmalonate in the cytosol. (S)-Methylmalonate semialdehyde:NAD+ oxidoreductase (EC 1.2.1.3), encoded by Q9P7K9. KEGG R03869; MetaNetX MNXR95762. added after new annotation (PR #142)
- NAD + (2R,3S)-3-methylmalate => 2-oxobutanoate + CO2 + NADH in the cytosol. (2R,3S)-3-methylmalate:NAD+ oxidoreductase (EC 1.1.1.-, 1.1.1.85), no gene assigned. KEGG R00994; MetaNetX MNXR106779. metabolites observed in metabolomics data (PR #156)